One subsystem of AGORA2 Streptococcus agalactiae CCUG 49072, a genome-scale metabolic model of Streptococcus agalactiae CCUG 49072, version 2.01: 7 reactions and 11 genes.

1. Aminobutyraldehyde Dehydrogenase, EC 1.2.1.-, 1.2.1.19, 1.2.1.3
   4-Aminobutanal + H2O + NAD+ => 4-Aminobutanoate + 2 H+ + NADH  (cytosol)
   Genes: WP_000323650.1 or (SAG0077_RS114270 or WP_000542448.1)
   Rhea 19108; KEGG R02549; MetaNetX MNXR95191

2. 4-Aminobutyraldehyde:nad[c]+ oxidoreductase, EC 1.2.1.3
   4-Aminobutanal + H2O + NADP+ <=> 4-Aminobutanoate + 2 H+ + NADPH  (cytosol)
   Genes: WP_000323650.1
   MetaNetX MNXR14923

3. beta-Alanyl-CoA cmmonia-lyase
   beta-Alanyl-CoA <=> H+ + Ammonium + acryloyl-CoA(4-)  (cytosol)
   Genes: WP_000164582.1 or SAG0077_RS115105

4. beta-Alanyl-N(pai)-methyl-L-histidine hydrolase
   Anserine + H2O <=> 3-Methylhistidine + beta-alanine  (cytosol)
   Genes: SAG0077_RS113200

5. N-(D-1-carboxyethyl)-beta-alanine:NAD+ oxidoreductase(beta-alanine-forming)
   beta-Alanopine + H2O + NAD+ <=> beta-alanine + H+ + NADH + Pyruvate  (cytosol)
   Genes: WP_000358401.1 or QOR44_RS06445 or SAG0077_RS113665

6. N-Acetyl-beta-alanine amidohydrolase
   H2O + N-Acetyl-beta-alanine <=> Acetate + beta-alanine  (cytosol)
   Genes: nagA or SAG0077_RS116165

7. Beta-Aminopropion Aldehyde:NAD+ Oxidoreductase
   beta-Aminopropion aldehyde + H2O + NAD+ => beta-alanine + 2 H+ + NADH  (cytosol)
   Genes: WP_000323650.1
   MetaNetX MNXR95891

Genes: WP_000323650.1, SAG0077_RS114270, WP_000542448.1, WP_000164582.1, SAG0077_RS115105, SAG0077_RS113200, WP_000358401.1, QOR44_RS06445, SAG0077_RS113665, nagA, SAG0077_RS116165

Subsystem: Beta-alanine metabolism